# Cardiolipin Biosynthesis CL(18:4(6Z,9Z,12Z,15Z)/14:0/22:6(4Z,7Z,10Z,13Z,16Z,19Z)/22:6(4Z,7Z,10Z,13Z,16Z,19Z)) (SMP0659579)

Organism: Rattus norvegicus
Category: Metabolite Pathway / Metabolic

## Description
Cardiolipin (CL) is an important component of the inner mitochondrial membrane where it constitutes about 20% of the total lipid composition. It is essential for the optimal function of numerous enzymes that are involved in mitochondrial energy metabolism (Wikipedia). Cardiolipin biosynthesis occurs mainly in the mitochondria, but there also exists an alternative synthesis route for CDP-diacylglycerol that takes place in the endoplasmic reticulum. This second route may supplement this pathway. All membrane-localized enzymes are coloured dark green in the image. First, dihydroxyacetone phosphate (or glycerone phosphate) from glycolysis is used by the cytosolic enzyme glycerol-3-phosphate dehydrogenase [NAD(+)] to synthesize sn-glycerol 3-phosphate. Second, the mitochondrial outer membrane enzyme glycerol-3-phosphate acyltransferase esterifies an acyl-group to the sn-1 position of sn-glycerol 3-phosphate to form 1-acyl-sn-glycerol 3-phosphate (lysophosphatidic acid or LPA). Third, the enzyme 1-acyl-sn-glycerol-3-phosphate acyltransferase converts LPA into phosphatidic acid (PA or 1,2-diacyl-sn-glycerol 3-phosphate) by esterifying an acyl-group to the sn-2 position of the glycerol backbone. PA is then transferred to the inner mitochondrial membrane to continue cardiolipin synthesis. Fourth, magnesium-dependent phosphatidate cytidylyltransferase catalyzes the conversion of PA into CDP-diacylglycerol. Fifth, CDP-diacylglycerol--glycerol-3-phosphate 3-phosphatidyltransferase synthesizes phosphatidylglycerophosphate (PGP). Sixth, phosphatidylglycerophosphatase and protein-tyrosine phosphatase dephosphorylates PGP to form phosphatidylglycerol (PG). Last, cardiolipin synthase catalyzes the synthesis of cardiolipin by transferring a phosphatidyl group from a second CDP-diacylglycerol to PG. It requires a divalent metal cation cofactor.

## References
PMID 15057822, PMID 22673903, PMID 15489334, PMID 15632090